Pentose phosphate pathway in Robinsoniella nov ERR2221391
Subsystem of AGORA2 Robinsoniella nov ERR2221391, a genome-scale metabolic model of Robinsoniella nov ERR2221391, version 2.01. It holds 20 reactions and 38 genes.

reaction | equation | compartment | EC | gene rule | PMID
Deoxyribokinase | ATP + 2-deoxy-D-ribose → 2-deoxy-D-ribose 5-phosphate(2-) + ADP + H+ | cytosol | 2.7.1.15 | ERR2221391.contigs.RAST.CDS.1010 or ERR2221391.contigs.RAST.CDS.2634 or ERR2221391.contigs.RAST.CDS.1594 | -
2-Deoxy-D-ribose-5-phosphate acetaldehyde-lyase | 2-deoxy-D-ribose 5-phosphate(2-) ⇌ Acetaldehyde + Glyceraldehyde 3-phosphate | cytosol | 4.1.2.4 | ERR2221391.contigs.RAST.CDS.732 or ERR2221391.contigs.RAST.CDS.1009 | -
2-dehydro-3-deoxy-D-gluconate-6-phosphate | 2-Dehydro-3-deoxy-D-gluconate 6-phosphate ⇌ Glyceraldehyde 3-phosphate + Pyruvate | cytosol | 4.1.2.14 | (ERR2221391.contigs.RAST.CDS.892 or ERR2221391.contigs.RAST.CDS.865) and (ERR2221391.contigs.RAST.CDS.892 or ERR2221391.contigs.RAST.CDS.865) | -
Transaldolase | Glyceraldehyde 3-phosphate + Sedoheptulose 7-phosphate ⇌ D-Erythrose 4-phosphate + D-Fructose 6-phosphate | cytosol | 2.2.1.2 | ERR2221391.contigs.RAST.CDS.2924 or ERR2221391.contigs.RAST.CDS.1289 | -
Sedoheptulose 1,7-bisphosphate D-glyceraldehyde-3-phosphate-lyase | Sedoheptulose 1,7-bisphosphate ⇌ Dihydroxyacetone phosphate + D-Erythrose 4-phosphate | cytosol | 4.1.2.13 | ERR2221391.contigs.RAST.CDS.918 or ERR2221391.contigs.RAST.CDS.1802 or ERR2221391.contigs.RAST.CDS.2631 or ERR2221391.contigs.RAST.CDS.472 | -
Transketolase | D-Erythrose 4-phosphate + D-xylulose 5-phosphate(2-) ⇌ D-Fructose 6-phosphate + Glyceraldehyde 3-phosphate | cytosol | 2.2.1.1 | (ERR2221391.contigs.RAST.CDS.3135 or ERR2221391.contigs.RAST.CDS.292 or ERR2221391.contigs.RAST.CDS.2145 or ERR2221391.contigs.RAST.CDS.1486) or (ERR2221391.contigs.RAST.CDS.291 or ERR2221391.contigs.RAST.CDS.3136 or ERR2221391.contigs.RAST.CDS.2146 or ERR2221391.contigs.RAST.CDS.1487) | -
Transketolase | alpha-D-Ribose 5-phosphate + D-xylulose 5-phosphate(2-) ⇌ Glyceraldehyde 3-phosphate + Sedoheptulose 7-phosphate | cytosol | 2.2.1.1 | (ERR2221391.contigs.RAST.CDS.3135 or ERR2221391.contigs.RAST.CDS.1486 or ERR2221391.contigs.RAST.CDS.2145 or ERR2221391.contigs.RAST.CDS.292) or (ERR2221391.contigs.RAST.CDS.1487 or ERR2221391.contigs.RAST.CDS.3136 or ERR2221391.contigs.RAST.CDS.2146 or ERR2221391.contigs.RAST.CDS.291) | -
ATPSedoheptulose 7-phosphate 1-phosphotransferase | ATP + Sedoheptulose 7-phosphate → ADP + H+ + Sedoheptulose 1,7-bisphosphate | cytosol | 2.7.1.11 | ERR2221391.contigs.RAST.CDS.1928 or ERR2221391.contigs.RAST.CDS.2072 | -
2-Deoxy-D-Ribose 1-Phosphate 1, 5-Phosphomutase Ec:5.4.2.7 | 2-Deoxy-D-ribose 1-phosphate ⇌ 2-deoxy-D-ribose 5-phosphate(2-) | cytosol | 5.4.2.7 | ERR2221391.contigs.RAST.CDS.3042 | -
Gluconate dehydratase | D-gluconate → 2-Dehydro-3-deoxy-D-gluconate + H2O | cytosol | 4.2.1.39 | ERR2221391.contigs.RAST.CDS.596 or ERR2221391.contigs.RAST.CDS.2108 or ERR2221391.contigs.RAST.CDS.859 | -
6-Phosphogluconolactonase | 6-phospho-D-glucono-1,5-lactone + H2O → 6-Phospho-D-gluconate + H+ | cytosol | 3.1.1.31 | ERR2221391.contigs.RAST.CDS.2915 | -
Phosphopentomutase | alpha-D-Ribose 1-phosphate ⇌ alpha-D-Ribose 5-phosphate | cytosol | 5.4.2.-, 5.4.2.2, 5.4.2.7 | ERR2221391.contigs.RAST.CDS.3042 | -
Phosphoribosylpyrophosphate Synthetase | ATP + alpha-D-Ribose 5-phosphate ⇌ AMP + H+ + 5-Phospho-alpha-D-ribose 1-diphosphate | cytosol | 2.7.6.1 | ERR2221391.contigs.RAST.CDS.3204 or ERR2221391.contigs.RAST.CDS.1047 | -
Ribose-5-Phosphate Isomerase | alpha-D-Ribose 5-phosphate ⇌ D-ribulose 5-phosphate(2-) | cytosol | 5.3.1.6 | ERR2221391.contigs.RAST.CDS.2913 or ERR2221391.contigs.RAST.CDS.1652 | -
Ribulose 5-Phosphate 3-Epimerase | D-ribulose 5-phosphate(2-) ⇌ D-xylulose 5-phosphate(2-) | cytosol | 5.1.3.1 | ERR2221391.contigs.RAST.CDS.2144 or ERR2221391.contigs.RAST.CDS.984 | -
D-Xylulose 5-phosphate D-glyceraldehyde-3-phosphate-lyase | phosphate + D-xylulose 5-phosphate(2-) → Acetyl phosphate + Glyceraldehyde 3-phosphate + H2O | cytosol | 4.1.2.22 | ERR2221391.contigs.RAST.CDS.2389 | -
Ribokinase | ATP + D-ribose → ADP + H+ + alpha-D-Ribose 5-phosphate | cytosol | 2.7.1.15 | ERR2221391.contigs.RAST.CDS.2634 or ERR2221391.contigs.RAST.CDS.1594 or ERR2221391.contigs.RAST.CDS.1010 | -
D-Ribulokinase | ATP + D-ribulose → ADP + H+ + D-ribulose 5-phosphate(2-) | cytosol | 2.7.1.47 | ERR2221391.contigs.RAST.CDS.2964 | -
L-ribulokinase (L-ribulose) | ATP + L-Ribulose → ADP + H+ + L-Ribulose 5-phosphate | cytosol | 2.7.1.16 | ERR2221391.contigs.RAST.CDS.2964 | -
Xylulokinase | ATP + D-xylulose → ADP + H+ + D-xylulose 5-phosphate(2-) | cytosol | 2.7.1.17 | ERR2221391.contigs.RAST.CDS.783 or ERR2221391.contigs.RAST.CDS.2776 | -

Genes: ERR2221391.contigs.RAST.CDS.1010, ERR2221391.contigs.RAST.CDS.2634, ERR2221391.contigs.RAST.CDS.1594, ERR2221391.contigs.RAST.CDS.732, ERR2221391.contigs.RAST.CDS.1009, ERR2221391.contigs.RAST.CDS.892, ERR2221391.contigs.RAST.CDS.865, ERR2221391.contigs.RAST.CDS.918, ERR2221391.contigs.RAST.CDS.1802, ERR2221391.contigs.RAST.CDS.2631, ERR2221391.contigs.RAST.CDS.472, ERR2221391.contigs.RAST.CDS.596, ERR2221391.contigs.RAST.CDS.2108, ERR2221391.contigs.RAST.CDS.859, ERR2221391.contigs.RAST.CDS.1928, ERR2221391.contigs.RAST.CDS.2072, ERR2221391.contigs.RAST.CDS.2915, ERR2221391.contigs.RAST.CDS.3042, ERR2221391.contigs.RAST.CDS.3204, ERR2221391.contigs.RAST.CDS.1047, ERR2221391.contigs.RAST.CDS.2964, ERR2221391.contigs.RAST.CDS.2144, ERR2221391.contigs.RAST.CDS.984, ERR2221391.contigs.RAST.CDS.2913, ERR2221391.contigs.RAST.CDS.1652, ERR2221391.contigs.RAST.CDS.2924, ERR2221391.contigs.RAST.CDS.1289, ERR2221391.contigs.RAST.CDS.3135, ERR2221391.contigs.RAST.CDS.1486, ERR2221391.contigs.RAST.CDS.2145, ERR2221391.contigs.RAST.CDS.292, ERR2221391.contigs.RAST.CDS.1487, ERR2221391.contigs.RAST.CDS.3136, ERR2221391.contigs.RAST.CDS.2146, ERR2221391.contigs.RAST.CDS.291, ERR2221391.contigs.RAST.CDS.2389, ERR2221391.contigs.RAST.CDS.783, ERR2221391.contigs.RAST.CDS.2776